One subsystem of SRR9274617.asm1 (Gibbons-Lab/2021_microbiome_course_data), a genome-scale metabolic model of an organism or community that the file does not name: 14 reactions and 13 genes.
The model file names no subsystems; reactions are grouped by the subsystem or pathway that their identifiers have in BiGG, VMH, KEGG or MetaCyc, so a group may be only a fragment of its pathway.

1. Sedoheptulose 1,7-bisphosphate D-glyceraldehyde-3-phosphate-lyase, EC 4.1.2.13
   Sedoheptulose 1,7-bisphosphate <-> Dihydroxyacetone phosphate + D-Erythrose 4-phosphate  (cytosol)
   Genes: k141_10_73

2. Transaldolase, EC 2.2.1.2
   Glyceraldehyde 3-phosphate + Sedoheptulose 7-phosphate <-> D-Erythrose 4-phosphate + D-Fructose 6-phosphate  (cytosol)
   Genes: k141_37_239

3. Transketolase, EC 2.2.1.1
   D-Erythrose 4-phosphate + D-Xylulose 5-phosphate <-> D-Fructose 6-phosphate + Glyceraldehyde 3-phosphate  (cytosol)
   Genes: k141_37_238

4. Transketolase, EC 2.2.1.1
   Alpha-D-Ribose 5-phosphate + D-Xylulose 5-phosphate <-> Glyceraldehyde 3-phosphate + Sedoheptulose 7-phosphate  (cytosol)
   Genes: k141_37_238

5. Glucose 6-phosphate dehydrogenase, EC 1.1.1.363, 1.1.1.49
   D-Glucose 6-phosphate + NADP+ <-> 6-phospho-D-glucono-1,5-lactone + H+ + NADPH  (cytosol)
   Genes: k141_26_25

6. 6-phosphogluconolactonase, EC 3.1.1.31
   6-phospho-D-glucono-1,5-lactone + H2O -> 6-Phospho-D-gluconate + H+  (cytosol)
   Genes: k141_26_27

7. 6-phosphogluconate dehydratase, EC 4.2.1.12
   6-Phospho-D-gluconate -> 2-Dehydro-3-deoxy-D-gluconate 6-phosphate + H2O  (cytosol)
   Genes: k141_21_39 or k141_26_137

8. 2-dehydro-3-deoxy-phosphogluconate aldolase, EC 4.1.2.14, 4.1.2.55
   2-Dehydro-3-deoxy-D-gluconate 6-phosphate -> Glyceraldehyde 3-phosphate + Pyruvate  (cytosol)

9. Phosphogluconate dehydrogenase, EC 1.1.1.351, 1.1.1.44
   6-Phospho-D-gluconate + NADP+ -> CO2 + NADPH + D-Ribulose 5-phosphate  (cytosol)
   Genes: k141_26_28 or k141_41_26

10. Ribulose 5-phosphate 3-epimerase, EC 5.1.3.1
   D-Ribulose 5-phosphate <-> D-Xylulose 5-phosphate  (cytosol)
   Genes: k141_37_198

11. Phosphoketolase (xylulose-5-phosphate utilizing)
   Phosphate + D-Xylulose 5-phosphate -> Acetyl phosphate + Glyceraldehyde 3-phosphate + H2O  (cytosol)
   Genes: k141_37_89

12. Ribose-5-phosphate isomerase, EC 5.3.1.6
   Alpha-D-Ribose 5-phosphate <-> D-Ribulose 5-phosphate  (cytosol)
   Genes: k141_30_63

13. Glucose 6 phosphate isomerase, EC 5.1.3.15, 5.3.1.9
   D-Glucose 6-phosphate <-> Beta D glucose 6 phosphate  (cytosol)
   Genes: k141_41_62

14. Beta-D-Glucose-6-phosphate NADP+ 1-oxoreductase, EC 1.1.1.363, 1.1.1.49
   Beta D glucose 6 phosphate + NADP+ -> 6-phospho-D-glucono-1,5-lactone + H+ + NADPH  (cytosol)
   Genes: k141_26_25

Subsystem: Pentose phosphate pathway